AGORA 1.03 Parabacteroides distasonis ATCC 8503: Inositol phosphate metabolism
Organism: Parabacteroides distasonis ATCC 8503
5 reactions and 9 genes.

1. Myo-Inositol 1-Phosphatase, EC 3.1.3.25
   Water + 1D-myo-inositol 1-phosphate(2-) → myo-inositol + hydrogenphosphate  (cytosol)
   Genes: 435591.18.peg.2704

2. inositol 2 dehydrogenase, EC 1.1.1.18
   myo-inositol + Nicotinamide adenine dinucleotide → 2-Inosose + proton + Nicotinamide adenine dinucleotide - reduced  (cytosol)
   Genes: 435591.18.peg.2681 or 435591.18.peg.2510 or 435591.18.peg.2826 or 435591.18.peg.1934 or 435591.18.peg.1903 or 435591.18.peg.2684

3. 2-Inosose dehydratase, EC 4.2.1.44
   2-Inosose → D-2,3-Diketo 4-deoxy-epi-inositol + Water  (cytosol)
   Genes: 435591.18.peg.1904 or 435591.18.peg.3872

4. Myo-Inositol 3-Phosphatase, EC 3.1.3.25
   Water + 1D-myo-inositol 3-phosphate(2-) → myo-inositol + hydrogenphosphate  (cytosol)
   Genes: 435591.18.peg.2704

5. Myo-Inositol 4-Phosphatase, EC 3.1.3.25
   Water + 1D-myo-inositol 4-phosphate(2-) → myo-inositol + hydrogenphosphate  (cytosol)
   Genes: 435591.18.peg.2704